357244.4 (emmamglass/PATHGENN): genome-scale metabolic model of Orientia tsutsugamushi str. Boryong
File 357244.4.sbml in the GitHub repository emmamglass/PATHGENN.

The model has 437 reactions, 555 metabolites and 224 genes. Metabolites by compartment: cytosol 526, extracellular 29.
The model file names no subsystems; reactions are grouped by the subsystem or pathway that their identifiers have in BiGG, VMH, KEGG or MetaCyc, so a group may be only a fragment of its pathway.

Subsystems (reactions, genes):
- Exchange and demand reactions: 61, 0
- Fatty acid biosynthesis: 37, 5
- Purine metabolism: 35, 41
- Reactions with no subsystem: 26, 32
- Pyrimidine metabolism: 26, 17
- Transport: 24, 0
- Metabolism of xenobiotics by cytochrome P450: 20, 2
- Porphyrin and chlorophyll metabolism: 17, 17
- Ubiquinone and other terpenoid-quinone biosynthesis: 16, 9
- Citrate cycle (TCA cycle): 11, 15
- Glycine, serine and threonine metabolism: 9, 9
- Glycerophospholipid metabolism: 8, 6
- Glycolysis / Gluconeogenesis: 8, 9
- Cysteine and methionine metabolism: 8, 7
- Peptidoglycan biosynthesis: 6, 5
- Lysine biosynthesis: 6, 6
- Nitrogen metabolism: 6, 4
- Selenocompound metabolism: 5, 10
- Nicotinate and nicotinamide metabolism: 5, 4
- One carbon pool by folate: 5, 5
- Alanine, aspartate and glutamate metabolism: 5, 6
- Glycerolipid metabolism: 4, 3
- Arginine and proline metabolism: 4, 4
- Drug metabolism - cytochrome P450: 4, 2
- Valine, leucine and isoleucine degradation: 4, 4
- Terpenoid backbone biosynthesis: 4, 3
- Pyruvate metabolism: 3, 4
- Amino sugar and nucleotide sugar metabolism: 3, 2
- Pentose phosphate pathway: 3, 3
- Methane metabolism: 3, 3
- Aminobenzoate degradation: 3, 3
- Glutathione metabolism: 3, 3
- Phenylalanine metabolism: 3, 3
- Vitamin B6 metabolism: 3, 2
- D-Glutamine and D-glutamate metabolism: 3, 3
- Riboflavin metabolism: 2, 1
- Naphthalene degradation: 2, 1
- Tyrosine metabolism: 2, 2
- Glyoxylate and dicarboxylate metabolism: 2, 3
- Thiamine metabolism: 2, 1
- Biotin metabolism: 2, 2
- Aminoacyl-tRNA biosynthesis: 2, 3
- Tryptophan metabolism: 2, 2
- Inositol phosphate metabolism: 2, 1
- Phenylalanine, tyrosine and tryptophan biosynthesis: 2, 1
- Phenylpropanoid biosynthesis: 2, 1
- D-Alanine metabolism: 1, 2
- Lipoic acid metabolism: 1, 2
- Pentose and glucuronate interconversions: 1, 1
- Chloroalkane and chloroalkene degradation: 1, 1
- Fatty Acid Degradation: 1, 1
- Retinol metabolism: 1, 1
- molybdenum cofactor biosynthesis: 1, 2
- Ether lipid metabolism: 1, 1
- Fructose and mannose metabolism: 1, 1
- Styrene degradation: 1, 1
- superpathway of cytosolic glycolysis (plants), pyruvate dehydrogenase and TCA cycle: 1, 3
- Pantothenate and CoA biosynthesis: 1, 1
- superpathway of seleno-compound metabolism: 1, 1
- Folate biosynthesis: 1, 1
- C5-Branched dibasic acid metabolism: 1, 2
- Lipopolysaccharide biosynthesis: 1, 1
- Starch and sucrose metabolism: 1, 1
- pyruvate fermentation to acetate and lactate I: 1, 3
- gallate degradation II: 1, 1
- Benzoate degradation: 1, 1
- Biosynthesis of unsaturated fatty acids: 1, 1
- Streptomycin biosynthesis: 1, 1
- iron reduction and absorption: 1, 0
- C4 photosynthetic carbon assimilation cycle, NAD-ME type: 1, 0

Biomass reaction Biomass Reaction: 0.4 Protein biosynthesis + 0.15 RNA transcription + 0.05 DNA replication + 0.05 Lipid + 0.2 Cofactor Pool + 20 H2O + 20 ATP => Biomass + 20 ADP + 20 Phosphate